Generated from BioCyc Pathway/Genome Database (SystemsBioinformatics/pub-data): GLUCONEO-PWY, GLYCOLYSIS, GLYCOLYSIS-E-D
Organism: Pseudomonas putida KT2440
8 reactions and 12 genes.

1. ATP:pyruvate,water phosphotransferase (PEPSYNTH-RXN), EC 2.7.9.2
   ATP + pyruvate + H2O => phosphoenolpyruvate + AMP + phosphate + 2 H+  (CCO-CYTOSOL)
   Genes: PP_2082
   Note: BIOCYC: PEPSYNTH-RXN

2. 2PGADEHYDRAT-RXN (_2PGADEHYDRAT-RXN), EC 4.2.1.11
   2-phospho-D-glycerate <=> phosphoenolpyruvate + H2O  (CCO-CYTOSOL)
   Genes: PP_1612
   Note: BIOCYC: 2PGADEHYDRAT-RXN

3. 3PGAREARR-RXN (_3PGAREARR-RXN), EC 5.4.2.12
   2-phospho-D-glycerate <=> 3-phospho-D-glycerate  (CCO-CYTOSOL)
   Genes: PP_5056
   Note: BIOCYC: 3PGAREARR-RXN

4. ATP:3-phospho-D-glycerate 1-phosphotransferase (PHOSGLYPHOS-RXN), EC 2.7.2.3
   3-phospho-D-glycerate + ATP <=> 3-phospho-D-glyceroyl-phosphate + ADP  (CCO-CYTOSOL)
   Genes: PP_4963
   Note: BIOCYC: PHOSGLYPHOS-RXN

5. D-Glyceraldehyde-3-phosphate:NAD+ oxidoreductase(phosphorylating) (GAPOXNPHOSPHN-RXN), EC 1.2.1.12
   D-glyceraldehyde 3-phosphate + phosphate + NAD+ <=> 3-phospho-D-glyceroyl-phosphate + NADH + H+  (CCO-CYTOSOL)
   Genes: (PP_3443) or (PP_2149) or (PP_1009) or (PP_0665)
   Note: BIOCYC: GAPOXNPHOSPHN-RXN

6. D-fructose 1,6-diphosphatase (F16BDEPHOS-RXN), EC 3.1.3.11
   beta-D-fructose 1,6-bisphosphate + H2O => beta-D-fructofuranose 6-phosphate + phosphate  (CCO-CYTOSOL)
   Genes: (PP_1620) or (PP_5040)
   Note: BIOCYC: F16BDEPHOS-RXN

7. 1,6-Diphosphofructose aldolase (F16ALDOLASE-RXN), EC 4.1.2.13
   beta-D-fructose 1,6-bisphosphate <=> glycerone phosphate + D-glyceraldehyde 3-phosphate  (CCO-CYTOSOL)
   Genes: PP_4960
   Note: BIOCYC: F16ALDOLASE-RXN

8. D-Glyceraldehyde-3-phosphate ketol-isomerase (TRIOSEPISOMERIZATION-RXN), EC 5.3.1.1
   D-glyceraldehyde 3-phosphate <=> glycerone phosphate  (CCO-CYTOSOL)
   Genes: PP_4715
   Note: BIOCYC: TRIOSEPISOMERIZATION-RXN

Genes: PP_2082, PP_5056, PP_1620, PP_5040, PP_1612, PP_4963, PP_4960, PP_4715, PP_3443, PP_2149, PP_1009, PP_0665